One subsystem of Generated by homology with MetaCyc database (JunGeng/Microbiota-D3), a genome-scale metabolic model of Phocaeicola vulgatus ATCC 8482: 4 reactions and 4 genes.

reaction | equation | compartment | EC | gene rule | PMID
3-dehydroquinate dehydratase | 3-dehydroquinate <=> 3-dehydroshikimate + H2O | system | 4.2.1.10 | aroQ | -
shikimate 5-dehydrogenase;shikimate dehydrogenase | 3-dehydroshikimate + NADPH + H+ => NADP+ + shikimate | system | 1.1.1.25 | BVU_RS12795 | -
5-enolpyruvoylshikimate-3-phosphate synthase;3-phosphoshikimate 1-carboxyvinyltransferase | phosphoenolpyruvate + shikimate 3-phosphate <=> 5-enolpyruvoyl-shikimate 3-phosphate + phosphate | system | 2.5.1.19 | WP_005849087.1 | -
chorismate synthase | 5-enolpyruvoyl-shikimate 3-phosphate => chorismate + phosphate | system | 4.2.3.5 | aroC | -

Genes: aroC, aroQ, WP_005849087.1, BVU_RS12795

Subsystem: chorismate biosynthesis from 3-dehydroquinate